Biosynthesis of secondary metabolites - Kingella kingae (part 1 of 2)
KEGG pathway kki01110
Organism: Kingella kingae (Prokaryotes > Bacteria > Betaproteobacteria > Kingella)
Genes are placed on KEGG's reference pathway by orthology. The organism may not use every step.
Only part of this genome's gene assignments is listed here.
Class: Pathway map

## Valine/isoleucine biosynthesis, pyruvate => valine / 2-oxobutanoate => isoleucine (module M00019, complete in this genome)
(1) Pyruvate <=> (S)-2-Acetolactate. (S)-2-Acetolactate + CO2 <=> 2 Pyruvate (R00226, EC 2.2.1.6). Catalysed by acetolactate synthase I/II/III large subunit: ilvI (KKKWG1_1217); acetolactate synthase I/III small subunit: ilvH (KKKWG1_1216).
(2) (S)-2-Acetolactate <=> 3-Hydroxy-3-methyl-2-oxobutanoic acid (R05071, EC 1.1.1.86). Catalysed by ketol-acid reductoisomerase: ilvC (KKKWG1_1458).
(3) 3-Hydroxy-3-methyl-2-oxobutanoic acid <=> (R)-2,3-Dihydroxy-3-methylbutanoate. (R)-2,3-Dihydroxy-3-methylbutanoate + NADP+ <=> 3-Hydroxy-3-methyl-2-oxobutanoic acid + NADPH + H+ (R04440, EC 1.1.1.86). Catalysed by ketol-acid reductoisomerase: ilvC.
Alternative to steps 2-3: (S)-2-Acetolactate => (R)-2,3-Dihydroxy-3-methylbutanoate. (R)-2,3-Dihydroxy-3-methylbutanoate + NADP+ <=> (S)-2-Acetolactate + NADPH + H+ (R04439, EC 1.1.1.86). Catalysed by ketol-acid reductoisomerase: ilvC.
(4) (R)-2,3-Dihydroxy-3-methylbutanoate <=> 3-Methyl-2-oxobutanoic acid. (R)-2,3-Dihydroxy-3-methylbutanoate <=> 3-Methyl-2-oxobutanoic acid + H2O (R04441, EC 4.2.1.9). Catalysed by dihydroxy-acid dehydratase: ilvD (KKKWG1_0181).
(5) 3-Methyl-2-oxobutanoic acid <=> L-Valine. L-Valine + 2-Oxoglutarate <=> 3-Methyl-2-oxobutanoic acid + L-Glutamate (R01214, EC 2.6.1.42). Catalysed by branched-chain amino acid aminotransferase: ilvE (KKKWG1_0685).
(6) New starting compound: 2-Oxobutanoate <=> (S)-2-Aceto-2-hydroxybutanoate. Pyruvate + 2-Oxobutanoate <=> (S)-2-Aceto-2-hydroxybutanoate + CO2 (R08648, EC 2.2.1.6). Catalysed by acetolactate synthase I/II/III large subunit: ilvI; acetolactate synthase I/III small subunit: ilvH.
(7) (S)-2-Aceto-2-hydroxybutanoate <=> (R)-3-Hydroxy-3-methyl-2-oxopentanoate (R05069, EC 1.1.1.86). Catalysed by ketol-acid reductoisomerase: ilvC.
(8) (R)-3-Hydroxy-3-methyl-2-oxopentanoate <=> (R)-2,3-Dihydroxy-3-methylpentanoate. (R)-2,3-Dihydroxy-3-methylpentanoate + NADP+ <=> (R)-3-Hydroxy-3-methyl-2-oxopentanoate + NADPH + H+ (R05068, EC 1.1.1.86). Catalysed by ketol-acid reductoisomerase: ilvC.
(9) (R)-2,3-Dihydroxy-3-methylpentanoate <=> (S)-3-Methyl-2-oxopentanoic acid. (R)-2,3-Dihydroxy-3-methylpentanoate <=> (S)-3-Methyl-2-oxopentanoic acid + H2O (R05070, EC 4.2.1.9). Catalysed by dihydroxy-acid dehydratase: ilvD.
(10) (S)-3-Methyl-2-oxopentanoic acid <=> L-Isoleucine. L-Isoleucine + 2-Oxoglutarate <=> (S)-3-Methyl-2-oxopentanoic acid + L-Glutamate (R02199, EC 2.6.1.42). Catalysed by branched-chain amino acid aminotransferase: ilvE.

## Heme biosynthesis, plants and bacteria, glutamate => heme (module M00121, complete in this genome)
(1) L-Glutamate <=> L-Glutamyl-tRNA(Glu). tRNA(Glu) + L-Glutamate + ATP <=> L-Glutamyl-tRNA(Glu) + Diphosphate + AMP (R05578, EC 6.1.1.17). Catalysed by glutamyl-tRNA synthetase: gltX (KKKWG1_1151).
(2) L-Glutamyl-tRNA(Glu) <=> (S)-4-Amino-5-oxopentanoate. L-Glutamyl-tRNA(Glu) + NADPH + H+ <=> (S)-4-Amino-5-oxopentanoate + tRNA(Glu) + NADP+ (R04109, EC 1.2.1.70). Catalysed by glutamyl-tRNA reductase: hemA (KKKWG1_0570).
(3) (S)-4-Amino-5-oxopentanoate <=> 5-Aminolevulinate. 5-Aminolevulinate <=> (S)-4-Amino-5-oxopentanoate (R02272, EC 5.4.3.8). Catalysed by glutamate-1-semialdehyde 2,1-aminomutase: hemL (KKKWG1_0310).
(4) 5-Aminolevulinate <=> Porphobilinogen. 2 5-Aminolevulinate <=> Porphobilinogen + 2 H2O (R00036, EC 4.2.1.24). Catalysed by porphobilinogen synthase: hemB (KKKWG1_0433).
(5) Porphobilinogen <=> Hydroxymethylbilane. 4 Porphobilinogen + H2O <=> Hydroxymethylbilane + 4 Ammonia (R00084, EC 2.5.1.61). Catalysed by hydroxymethylbilane synthase: hemC (KKKWG1_1867).
(6) Hydroxymethylbilane <=> Uroporphyrinogen III. Hydroxymethylbilane <=> Uroporphyrinogen III + H2O (R03165, EC 4.2.1.75). Catalysed by uroporphyrinogen-III synthase: hemD (KKKWG1_0990).
(7) Uroporphyrinogen III <=> Coproporphyrinogen III. Uroporphyrinogen III <=> Coproporphyrinogen III + 4 CO2 (R03197, EC 4.1.1.37). Catalysed by uroporphyrinogen decarboxylase: hemE (KKKWG1_1093).
(8) Coproporphyrinogen III <=> Protoporphyrinogen IX. Coproporphyrinogen III + 2 S-Adenosyl-L-methionine <=> Protoporphyrinogen IX + 2 CO2 + 2 L-Methionine + 2 5'-Deoxyadenosine (R06895, EC 1.3.98.3). Catalysed by oxygen-independent coproporphyrinogen III oxidase: hemN (KKKWG1_0979).
(9) Protoporphyrinogen IX => Protoporphyrin. Reaction R03222 or R09489 or R12605.
(10) Protoporphyrin <=> Heme. Protoporphyrin + Fe2+ <=> Heme + 2 H+ (R00310, EC 4.98.1.1). Catalysed by protoporphyrin/coproporphyrin ferrochelatase: hemH (KKKWG1_1590).

## Shikimate pathway, phosphoenolpyruvate + erythrose-4P => chorismate (module M00022, complete in this genome)
(1) Phosphoenolpyruvate + D-Erythrose 4-phosphate <=> 2-Dehydro-3-deoxy-D-arabino-heptonate 7-phosphate. Phosphoenolpyruvate + D-Erythrose 4-phosphate + H2O <=> 2-Dehydro-3-deoxy-D-arabino-heptonate 7-phosphate + Orthophosphate (R01826, EC 2.5.1.54). Catalysed by 3-deoxy-7-phosphoheptulonate synthase: aroG (KKKWG1_0876); 3-deoxy-7-phosphoheptulonate synthase: KKKWG1_2137.
(2) 2-Dehydro-3-deoxy-D-arabino-heptonate 7-phosphate <=> 3-Dehydroquinate. 2-Dehydro-3-deoxy-D-arabino-heptonate 7-phosphate <=> 3-Dehydroquinate + Orthophosphate (R03083, EC 4.2.3.4). Catalysed by 3-dehydroquinate synthase: aroB (KKKWG1_1105).
(3) 3-Dehydroquinate <=> 3-Dehydroshikimate. 3-Dehydroquinate <=> 3-Dehydroshikimate + H2O (R03084, EC 4.2.1.10). Catalysed by 3-dehydroquinate dehydratase II: qutE (KKKWG1_2235).
(4) 3-Dehydroshikimate <=> Shikimate. Shikimate + NADP+ <=> 3-Dehydroshikimate + NADPH + H+ (R02413, EC 1.1.1.25). Catalysed by shikimate dehydrogenase: aroE (KKKWG1_1855).
(5) Shikimate <=> Shikimate 3-phosphate. ATP + Shikimate <=> ADP + Shikimate 3-phosphate (R02412, EC 2.7.1.71). Catalysed by shikimate kinase: aroK (KKKWG1_1104).
(6) Shikimate 3-phosphate <=> 5-O-(1-Carboxyvinyl)-3-phosphoshikimate. Phosphoenolpyruvate + Shikimate 3-phosphate <=> Orthophosphate + 5-O-(1-Carboxyvinyl)-3-phosphoshikimate (R03460, EC 2.5.1.19). Catalysed by 3-phosphoshikimate 1-carboxyvinyltransferase: aroA (KKKWG1_1829).
(7) 5-O-(1-Carboxyvinyl)-3-phosphoshikimate <=> Chorismate. 5-O-(1-Carboxyvinyl)-3-phosphoshikimate <=> Chorismate + Orthophosphate (R01714, EC 4.2.3.5). Catalysed by chorismate synthase: aroC (KKKWG1_1253).

## Tryptophan biosynthesis, chorismate => tryptophan (module M00023, complete in this genome)
(1) Chorismate <=> Anthranilate. Chorismate + Ammonia <=> Anthranilate + Pyruvate + H2O (R00985, EC 4.1.3.27). Catalysed by anthranilate synthase component I: trpE (KKKWG1_1930); anthranilate synthase component II: pabA (KKKWG1_1130). Alternatively: Chorismate + L-Glutamine <=> Anthranilate + Pyruvate + L-Glutamate (R00986, EC 4.1.3.27). Catalysed by anthranilate synthase component I: trpE; anthranilate synthase component II: pabA.
(2) Anthranilate <=> N-(5-Phospho-D-ribosyl)anthranilate. N-(5-Phospho-D-ribosyl)anthranilate + Diphosphate <=> Anthranilate + 5-Phospho-alpha-D-ribose 1-diphosphate (R01073, EC 2.4.2.18). Catalysed by anthranilate phosphoribosyltransferase: trpD (KKKWG1_1088).
(3) N-(5-Phospho-D-ribosyl)anthranilate <=> 1-(2-Carboxyphenylamino)-1-deoxy-D-ribulose 5-phosphate (R03509, EC 5.3.1.24). Catalysed by phosphoribosylanthranilate isomerase: trpF (KKKWG1_1346).
(4) 1-(2-Carboxyphenylamino)-1-deoxy-D-ribulose 5-phosphate <=> Indoleglycerol phosphate. 1-(2-Carboxyphenylamino)-1-deoxy-D-ribulose 5-phosphate <=> Indoleglycerol phosphate + CO2 + H2O (R03508, EC 4.1.1.48). Catalysed by indole-3-glycerol phosphate synthase: trpC (KKKWG1_1719).
(5) Indoleglycerol phosphate <=> L-Tryptophan. L-Serine + Indoleglycerol phosphate <=> L-Tryptophan + D-Glyceraldehyde 3-phosphate + H2O (R02722, EC 4.2.1.20). Catalysed by tryptophan synthase alpha chain: trpA (KKKWG1_2147); tryptophan synthase beta chain: trpB (KKKWG1_1017).

## Threonine biosynthesis, aspartate => homoserine => threonine (module M00018, complete in this genome)
(1) L-Aspartate <=> 4-Phospho-L-aspartate. ATP + L-Aspartate <=> ADP + 4-Phospho-L-aspartate (R00480, EC 2.7.2.4). Catalysed by aspartate kinase: lysC (KKKWG1_1347).
(2) 4-Phospho-L-aspartate <=> L-Aspartate 4-semialdehyde. L-Aspartate 4-semialdehyde + Orthophosphate + NADP+ <=> 4-Phospho-L-aspartate + NADPH + H+ (R02291, EC 1.2.1.11). Catalysed by aspartate-semialdehyde dehydrogenase: asd (KKKWG1_0022).
(3) L-Aspartate 4-semialdehyde <=> L-Homoserine. L-Homoserine + NAD+ <=> L-Aspartate 4-semialdehyde + NADH + H+ (R01773, EC 1.1.1.3). Catalysed by homoserine dehydrogenase: hom (KKKWG1_1372). Alternatively: L-Homoserine + NADP+ <=> L-Aspartate 4-semialdehyde + NADPH + H+ (R01775, EC 1.1.1.3). Catalysed by homoserine dehydrogenase: hom.
(4) L-Homoserine <=> O-Phospho-L-homoserine. ATP + L-Homoserine <=> ADP + O-Phospho-L-homoserine (R01771, EC 2.7.1.39). Catalysed by homoserine kinase type II: thrB (KKKWG1_1221).
(5) O-Phospho-L-homoserine <=> L-Threonine. O-Phospho-L-homoserine + H2O <=> L-Threonine + Orthophosphate (R01466, EC 4.2.3.1). Catalysed by threonine synthase: thrC (KKKWG1_0493).

## Leucine biosynthesis, 2-oxoisovalerate => 2-oxoisocaproate (module M00432, complete in this genome)
(1) 3-Methyl-2-oxobutanoic acid + Acetyl-CoA <=> alpha-Isopropylmalate. alpha-Isopropylmalate + CoA <=> Acetyl-CoA + 3-Methyl-2-oxobutanoic acid + H2O (R01213, EC 2.3.3.13). Catalysed by 2-isopropylmalate synthase: leuA (KKKWG1_2205).
(2) alpha-Isopropylmalate <=> (2R,3S)-3-Isopropylmalate. alpha-Isopropylmalate <=> 2-Isopropylmaleate + H2O (R03968, EC 4.2.1.33). Catalysed by 3-isopropylmalate/(R)-2-methylmalate dehydratase large subunit: leuC (KKKWG1_1995); 3-isopropylmalate/(R)-2-methylmalate dehydratase small subunit: leuD (KKKWG1_1998). Then: (2R,3S)-3-Isopropylmalate <=> 2-Isopropylmaleate + H2O (R04001, EC 4.2.1.33). Catalysed by 3-isopropylmalate/(R)-2-methylmalate dehydratase large subunit: leuC; 3-isopropylmalate/(R)-2-methylmalate dehydratase small subunit: leuD.
(3) (2R,3S)-3-Isopropylmalate => 4-Methyl-2-oxopentanoate. (2R,3S)-3-Isopropylmalate + NAD+ <=> (2S)-2-Isopropyl-3-oxosuccinate + NADH + H+ (R04426, EC 1.1.1.85). Catalysed by 3-isopropylmalate dehydrogenase: leuB (KKKWG1_0676). Then: 4-Methyl-2-oxopentanoate + CO2 <=> (2S)-2-Isopropyl-3-oxosuccinate (R01652). Non-enzymatic.

## dTDP-L-Rha biosynthesis, Glc-1P => dTDP-L-Rha (module M00793, complete in this genome)
(1) D-Glucose 1-phosphate <=> dTDP-glucose. dTTP + D-Glucose 1-phosphate <=> Diphosphate + dTDP-glucose (R02328, EC 2.7.7.24). Catalysed by glucose-1-phosphate thymidylyltransferase: rmlA (KKKWG1_1236).
(2) dTDP-glucose <=> dTDP-4-oxo-6-deoxy-D-glucose. dTDP-glucose <=> dTDP-4-oxo-6-deoxy-D-glucose + H2O (R06513, EC 4.2.1.46). Catalysed by dTDP-glucose 4,6-dehydratase: rmlB (KKKWG1_1131).
(3) dTDP-4-oxo-6-deoxy-D-glucose <=> dTDP-4-dehydro-beta-L-rhamnose (R06514, EC 5.1.3.13). Catalysed by dTDP-4-dehydrorhamnose 3,5-epimerase: rmlC (KKKWG1_1237).
(4) dTDP-4-dehydro-beta-L-rhamnose <=> dTDP-L-rhamnose. dTDP-L-rhamnose + NADP+ <=> dTDP-4-dehydro-beta-L-rhamnose + NADPH + H+ (R02777, EC 1.1.1.133). Catalysed by dTDP-4-dehydrorhamnose reductase: rfbD (KKKWG1_0890), rmlD (KKKWG1_1235).

## Phenylalanine biosynthesis, chorismate => phenylpyruvate => phenylalanine (module M00024, complete in this genome)
(1) Chorismate <=> Prephenate (R01715, EC 5.4.99.5). Catalysed by chorismate mutase / prephenate dehydratase: pheA (KKKWG1_0861).
(2) Prephenate <=> Phenylpyruvate. Prephenate <=> Phenylpyruvate + H2O + CO2 (R01373, EC 4.2.1.51). Catalysed by chorismate mutase / prephenate dehydratase: pheA.
(3) Phenylpyruvate <=> L-Phenylalanine. L-Phenylalanine + 2-Oxoglutarate <=> Phenylpyruvate + L-Glutamate (R00694, EC 2.6.1.1, 2.6.1.57, 2.6.1.9). Catalysed by aspartate aminotransferase: aspC (KKKWG1_0453); histidinol-phosphate aminotransferase: hisC (KKKWG1_1220); aromatic-amino-acid transaminase: tyrB (KKKWG1_0120).

## Cysteine biosynthesis, serine => cysteine (module M00021, complete in this genome)
(1) L-Serine <=> O-Acetyl-L-serine. L-Serine + Acetyl-CoA <=> O-Acetyl-L-serine + CoA (R00586, EC 2.3.1.30). Catalysed by serine O-acetyltransferase: cysE (KKKWG1_1584).
(2) O-Acetyl-L-serine + Hydrogen sulfide <=> L-Cysteine. O-Acetyl-L-serine + Hydrogen sulfide <=> L-Cysteine + Acetate (R00897, EC 2.5.1.47). Catalysed by cysteine synthase: cysK (KKKWG1_2211).

## Riboflavin biosynthesis, plants and bacteria, GTP => riboflavin/FMN/FAD (module M00125, partly present)
(1) GTP <=> 2,5-Diamino-6-(5-phospho-D-ribosylamino)pyrimidin-4(3H)-one. GTP + 4 H2O <=> Formate + 2,5-Diamino-6-(5-phospho-D-ribosylamino)pyrimidin-4(3H)-one + 2 Orthophosphate (R00425, EC 3.5.4.25). Catalysed by GTP cyclohydrolase II: ribA (KKKWG1_0189); 3,4-dihydroxy 2-butanone 4-phosphate synthase / GTP cyclohydrolase II: ribB (KKKWG1_2207).
(2) 2,5-Diamino-6-(5-phospho-D-ribosylamino)pyrimidin-4(3H)-one <=> 5-Amino-6-(5'-phosphoribosylamino)uracil. 2,5-Diamino-6-(5-phospho-D-ribosylamino)pyrimidin-4(3H)-one + H2O <=> 5-Amino-6-(5'-phosphoribosylamino)uracil + Ammonia (R03459, EC 3.5.4.26). Catalysed by diaminohydroxyphosphoribosylaminopyrimidine deaminase / 5-amino-6-(5-phosphoribosylamino)uracil reductase: ribD (KKKWG1_0472).
(3) 5-Amino-6-(5'-phosphoribosylamino)uracil <=> 5-Amino-6-(5'-phospho-D-ribitylamino)uracil. 5-Amino-6-(5'-phospho-D-ribitylamino)uracil + NADP+ <=> 5-Amino-6-(5'-phosphoribosylamino)uracil + NADPH + H+ (R03458, EC 1.1.1.193). Catalysed by diaminohydroxyphosphoribosylaminopyrimidine deaminase / 5-amino-6-(5-phosphoribosylamino)uracil reductase: ribD.
(4) 5-Amino-6-(5'-phospho-D-ribitylamino)uracil <=> 5-Amino-6-(1-D-ribitylamino)uracil. Reaction R07280.
(5) New starting compound: D-Ribulose 5-phosphate <=> L-3,4-Dihydroxybutan-2-one 4-phosphate. D-Ribulose 5-phosphate <=> L-3,4-Dihydroxybutan-2-one 4-phosphate + Formate (R07281, EC 4.1.99.12). Catalysed by 3,4-dihydroxy 2-butanone 4-phosphate synthase / GTP cyclohydrolase II: ribB.
(6) 5-Amino-6-(1-D-ribitylamino)uracil + L-3,4-Dihydroxybutan-2-one 4-phosphate <=> 6,7-Dimethyl-8-(D-ribityl)lumazine. 5-Amino-6-(1-D-ribitylamino)uracil + L-3,4-Dihydroxybutan-2-one 4-phosphate <=> 6,7-Dimethyl-8-(D-ribityl)lumazine + 2 H2O + Orthophosphate (R04457, EC 2.5.1.78). Catalysed by 6,7-dimethyl-8-ribityllumazine synthase: ribE (KKKWG1_1511).
(7) 6,7-Dimethyl-8-(D-ribityl)lumazine <=> Riboflavin. 2 6,7-Dimethyl-8-(D-ribityl)lumazine <=> Riboflavin + 5-Amino-6-(1-D-ribitylamino)uracil (R00066, EC 2.5.1.9). Catalysed by riboflavin synthase: ribC (KKKWG1_1787).
(8) Riboflavin <=> FMN. ATP + Riboflavin <=> ADP + FMN (R00549, EC 2.7.1.26). Catalysed by riboflavin kinase / FMN adenylyltransferase: ribF (KKKWG1_0516).
(9) FMN <=> FAD. ATP + FMN <=> Diphosphate + FAD (R00161, EC 2.7.7.2). Catalysed by riboflavin kinase / FMN adenylyltransferase: ribF.

## C5 isoprenoid biosynthesis, non-mevalonate pathway (module M00096, partly present)
(1) D-Glyceraldehyde 3-phosphate + Pyruvate <=> 1-Deoxy-D-xylulose 5-phosphate. Pyruvate + D-Glyceraldehyde 3-phosphate <=> 1-Deoxy-D-xylulose 5-phosphate + CO2 (R05636, EC 2.2.1.7). Catalysed by 1-deoxy-D-xylulose-5-phosphate synthase: dxs (KKKWG1_2212).
(2) 1-Deoxy-D-xylulose 5-phosphate <=> 2-C-Methyl-D-erythritol 4-phosphate. 2-C-Methyl-D-erythritol 4-phosphate + NADP+ <=> 1-Deoxy-D-xylulose 5-phosphate + NADPH + H+ (R05688, EC 1.1.1.267). Catalysed by 1-deoxy-D-xylulose-5-phosphate reductoisomerase: dxr (KKKWG1_0199).
(3) 2-C-Methyl-D-erythritol 4-phosphate <=> 4-(Cytidine 5'-diphospho)-2-C-methyl-D-erythritol. 2-C-Methyl-D-erythritol 4-phosphate + CTP <=> 4-(Cytidine 5'-diphospho)-2-C-methyl-D-erythritol + Diphosphate (R05633, EC 2.7.7.60). Catalysed by 2-C-methyl-D-erythritol 4-phosphate cytidylyltransferase: ispD (KKKWG1_0153).
(4) 4-(Cytidine 5'-diphospho)-2-C-methyl-D-erythritol <=> 2-Phospho-4-(cytidine 5'-diphospho)-2-C-methyl-D-erythritol. 4-(Cytidine 5'-diphospho)-2-C-methyl-D-erythritol + ATP <=> 2-Phospho-4-(cytidine 5'-diphospho)-2-C-methyl-D-erythritol + ADP (R05634, EC 2.7.1.148). Catalysed by 4-diphosphocytidyl-2-C-methyl-D-erythritol kinase: ispE (KKKWG1_1833).
(5) 2-Phospho-4-(cytidine 5'-diphospho)-2-C-methyl-D-erythritol <=> 2-C-Methyl-D-erythritol 2,4-cyclodiphosphate. 2-Phospho-4-(cytidine 5'-diphospho)-2-C-methyl-D-erythritol <=> 2-C-Methyl-D-erythritol 2,4-cyclodiphosphate + CMP (R05637, EC 4.6.1.12). Catalysed by 2-C-methyl-D-erythritol 2,4-cyclodiphosphate synthase: ispF (KKKWG1_0514).
(6) 2-C-Methyl-D-erythritol 2,4-cyclodiphosphate <=> 1-Hydroxy-2-methyl-2-butenyl 4-diphosphate. 2-C-Methyl-D-erythritol 2,4-cyclodiphosphate + 2 Reduced ferredoxin <=> 1-Hydroxy-2-methyl-2-butenyl 4-diphosphate + H2O + 2 Oxidized ferredoxin (R08689, EC 1.17.7.1). Catalysed by (E)-4-hydroxy-3-methylbut-2-enyl-diphosphate synthase: ispG (KKKWG1_1204). Alternatively: 1-Hydroxy-2-methyl-2-butenyl 4-diphosphate + H2O + Oxidized flavodoxin <=> 2-C-Methyl-D-erythritol 2,4-cyclodiphosphate + Reduced flavodoxin (R10859, EC 1.17.7.3). Catalysed by (E)-4-hydroxy-3-methylbut-2-enyl-diphosphate synthase: ispG.
(7) 1-Hydroxy-2-methyl-2-butenyl 4-diphosphate <=> Isopentenyl diphosphate. 1-Hydroxy-2-methyl-2-butenyl 4-diphosphate + 2 Reduced ferredoxin + 2 H+ <=> Isopentenyl diphosphate + 2 Oxidized ferredoxin + H2O (R05884, EC 1.17.7.4). Catalysed by 4-hydroxy-3-methylbut-2-en-1-yl diphosphate reductase: ispH (KKKWG1_0400).
(8) Isopentenyl diphosphate <=> Dimethylallyl diphosphate. Reaction R01123.

## Lysine biosynthesis, DAP aminotransferase pathway, aspartate => lysine (module M00527, partly present)
(1) L-Aspartate <=> 4-Phospho-L-aspartate. Reaction R00480 (lysC), as in step 1 of module M00018.
(2) 4-Phospho-L-aspartate <=> L-Aspartate 4-semialdehyde. Reaction R02291 (asd), as in step 2 of module M00018.
(3) L-Aspartate 4-semialdehyde <=> (2S,4S)-4-Hydroxy-2,3,4,5-tetrahydrodipicolinate. L-Aspartate 4-semialdehyde + Pyruvate <=> (2S,4S)-4-Hydroxy-2,3,4,5-tetrahydrodipicolinate + H2O (R10147, EC 4.3.3.7). Catalysed by 4-hydroxy-tetrahydrodipicolinate synthase: dapA (KKKWG1_1495).
(4) (2S,4S)-4-Hydroxy-2,3,4,5-tetrahydrodipicolinate <=> 2,3,4,5-Tetrahydrodipicolinate. 2,3,4,5-Tetrahydrodipicolinate + NAD+ + H2O <=> (2S,4S)-4-Hydroxy-2,3,4,5-tetrahydrodipicolinate + NADH + H+ (R04198, EC 1.17.1.8). Catalysed by 4-hydroxy-tetrahydrodipicolinate reductase: dapB (KKKWG1_2015). Alternatively: 2,3,4,5-Tetrahydrodipicolinate + NADP+ + H2O <=> (2S,4S)-4-Hydroxy-2,3,4,5-tetrahydrodipicolinate + NADPH + H+ (R04199, EC 1.17.1.8). Catalysed by 4-hydroxy-tetrahydrodipicolinate reductase: dapB.
(5) 2,3,4,5-Tetrahydrodipicolinate <=> LL-2,6-Diaminoheptanedioate. Reaction R07613.
(6) LL-2,6-Diaminoheptanedioate <=> meso-2,6-Diaminoheptanedioate (R02735, EC 5.1.1.7). Catalysed by diaminopimelate epimerase: dapF (KKKWG1_1362).
(7) meso-2,6-Diaminoheptanedioate <=> L-Lysine. meso-2,6-Diaminoheptanedioate <=> L-Lysine + CO2 (R00451, EC 4.1.1.20). Catalysed by diaminopimelate decarboxylase: lysA (KKKWG1_1910).

## Ubiquinone biosynthesis, prokaryotes, chorismate (+ polyprenyl-PP) => ubiquinol (module M00117, partly present)
(1) Chorismate <=> 4-Hydroxybenzoate. Reaction R01302.
(2) 4-Hydroxybenzoate + all-trans-Polyprenyl diphosphate <=> 4-Hydroxy-3-polyprenylbenzoate. all-trans-Polyprenyl diphosphate + 4-Hydroxybenzoate <=> 4-Hydroxy-3-polyprenylbenzoate + Diphosphate (R05000, EC 2.5.1.39). Catalysed by 4-hydroxybenzoate polyprenyltransferase: ubiA (KKKWG1_1480).
(3) 4-Hydroxy-3-polyprenylbenzoate <=> 2-Polyprenylphenol. 2-Polyprenylphenol + CO2 <=> 4-Hydroxy-3-polyprenylbenzoate (R04985, EC 4.1.1.98). Catalysed by 4-hydroxy-3-polyprenylbenzoate decarboxylase: ubiD (KKKWG1_1683); flavin prenyltransferase: ubiX (KKKWG1_1114).
(4) 2-Polyprenylphenol <=> 2-Polyprenyl-6-hydroxyphenol. Reaction R08768.
(5) 2-Polyprenyl-6-hydroxyphenol <=> 2-Polyprenyl-6-methoxyphenol. 2-Polyprenyl-6-hydroxyphenol + S-Adenosyl-L-methionine <=> 2-Polyprenyl-6-methoxyphenol + S-Adenosyl-L-homocysteine (R08769, EC 2.1.1.222). Catalysed by 2-polyprenyl-6-hydroxyphenyl methylase / 3-demethylubiquinone-9 3-methyltransferase: ubiG (KKKWG1_0311).
(6) 2-Polyprenyl-6-methoxyphenol <=> 2-Methoxy-6-all-trans-polyprenyl-1,4-benzoquinol. Reaction R12658.
(7) 2-Methoxy-6-all-trans-polyprenyl-1,4-benzoquinol <=> 5-Methoxy-2-methyl-3-(all-trans-polyprenyl)benzene-1,4-diol. S-Adenosyl-L-methionine + 2-Methoxy-6-all-trans-polyprenyl-1,4-benzoquinol <=> S-Adenosyl-L-homocysteine + 5-Methoxy-2-methyl-3-(all-trans-polyprenyl)benzene-1,4-diol (R09737, EC 2.1.1.201). Catalysed by demethylmenaquinone methyltransferase / 2-methoxy-6-polyprenyl-1,4-benzoquinol methylase: ubiE (KKKWG1_0036).
(8) 5-Methoxy-2-methyl-3-(all-trans-polyprenyl)benzene-1,4-diol <=> 3-Demethylubiquinol. Reaction R12067.
(9) 3-Demethylubiquinol <=> Ubiquinol. S-Adenosyl-L-methionine + 3-Demethylubiquinol <=> S-Adenosyl-L-homocysteine + Ubiquinol (R12657, EC 2.1.1.64). Catalysed by 2-polyprenyl-6-hydroxyphenyl methylase / 3-demethylubiquinone-9 3-methyltransferase: ubiG.

## Ornithine-ammonia cycle (module M00978, partly present)
(1) Ammonia <=> L-Glutamine. ATP + L-Glutamate + Ammonia <=> ADP + Orthophosphate + L-Glutamine (R00253, EC 6.3.1.2). Catalysed by glutamine synthetase: glnA (KKKWG1_1170).
(2) L-Glutamine <=> Carbamoyl phosphate. 2 ATP + L-Glutamine + HCO3- + H2O <=> 2 ADP + Orthophosphate + L-Glutamate + Carbamoyl phosphate (R00575, EC 6.3.5.5). Catalysed by carbamoyl-phosphate synthase large subunit: carB (KKKWG1_0692); carbamoyl-phosphate synthase small subunit: carA (KKKWG1_0690).
(3) Carbamoyl phosphate <=> L-Citrulline. Carbamoyl phosphate + L-Ornithine <=> Orthophosphate + L-Citrulline (R01398, EC 2.1.3.3). Catalysed by ornithine carbamoyltransferase: argF (KKKWG1_0605).
(4) L-Citrulline <=> N-(L-Arginino)succinate. ATP + L-Citrulline + L-Aspartate <=> AMP + Diphosphate + N-(L-Arginino)succinate (R01954, EC 6.3.4.5). Catalysed by argininosuccinate synthase: argG (KKKWG1_0431).
(5) N-(L-Arginino)succinate <=> L-Arginine. N-(L-Arginino)succinate <=> Fumarate + L-Arginine (R01086, EC 4.3.2.1). Catalysed by argininosuccinate lyase: argH (KKKWG1_2104).
(6) L-Arginine <=> CO2 + Ammonia. Reaction R13308.

## Glyoxylate cycle (module M00012, partly present)
(1) Acetyl-CoA + Oxaloacetate <=> Citrate. Citrate + CoA <=> Acetyl-CoA + H2O + Oxaloacetate (R00351, EC 2.3.3.1). Catalysed by citrate synthase: gltA (KKKWG1_1546).
(2) Citrate <=> cis-Aconitate. Citrate <=> cis-Aconitate + H2O (R01325, EC 4.2.1.3). Catalysed by aconitate hydratase 2 / 2-methylisocitrate dehydratase: acnB (KKKWG1_1947).
(3) cis-Aconitate <=> Isocitrate. Isocitrate <=> cis-Aconitate + H2O (R01900, EC 4.2.1.3). Catalysed by aconitate hydratase 2 / 2-methylisocitrate dehydratase: acnB.
(4) Isocitrate <=> Glyoxylate. Reaction R00479.
(5) Acetyl-CoA + Glyoxylate => (S)-Malate. Reaction R00472 or R00473 then R10612.
(6) (S)-Malate <=> Oxaloacetate. (S)-Malate + NAD+ <=> Oxaloacetate + NADH + H+ (R00342, EC 1.1.1.37). Catalysed by malate dehydrogenase: mdh (KKKWG1_2077).

## Pantothenate biosynthesis, valine/L-aspartate => pantothenate (module M00119, partly present)
(1) L-Valine <=> 3-Methyl-2-oxobutanoic acid. Reaction R01214 (ilvE), as in step 5 of module M00019.
(2) 3-Methyl-2-oxobutanoic acid <=> 2-Dehydropantoate. 5,10-Methylenetetrahydrofolate + 3-Methyl-2-oxobutanoic acid + H2O <=> Tetrahydrofolate + 2-Dehydropantoate (R01226, EC 2.1.2.11). Catalysed by 3-methyl-2-oxobutanoate hydroxymethyltransferase: panB (KKKWG1_1210).
(3) 2-Dehydropantoate <=> (R)-Pantoate. Reaction R02472.
(4) New starting compound: L-Aspartate <=> beta-Alanine. L-Aspartate <=> beta-Alanine + CO2 (R00489, EC 4.1.1.11). Catalysed by aspartate 1-decarboxylase: panD (KKKWG1_1167).
(5) (R)-Pantoate + beta-Alanine <=> Pantothenate. ATP + (R)-Pantoate + beta-Alanine <=> AMP + Diphosphate + Pantothenate (R02473, EC 6.3.2.1). Catalysed by pantoate--beta-alanine ligase: panC (KKKWG1_1594).

## C10-C20 isoprenoid biosynthesis, bacteria (module M00364, partly present)
(1) Dimethylallyl diphosphate + Isopentenyl diphosphate <=> Geranyl diphosphate. Dimethylallyl diphosphate + Isopentenyl diphosphate <=> Diphosphate + Geranyl diphosphate (R01658, EC 2.5.1.1). Catalysed by farnesyl diphosphate synthase: ispA (KKKWG1_0269).
(2) Geranyl diphosphate + Isopentenyl diphosphate <=> trans,trans-Farnesyl diphosphate. Geranyl diphosphate + Isopentenyl diphosphate <=> Diphosphate + trans,trans-Farnesyl diphosphate (R02003, EC 2.5.1.10). Catalysed by farnesyl diphosphate synthase: ispA.
(3) trans,trans-Farnesyl diphosphate + Isopentenyl diphosphate <=> Geranylgeranyl diphosphate. Reaction R02061.

## Further reactions
Geranylgeranyl diphosphate <=> Prephytoene diphosphate. 2 Geranylgeranyl diphosphate <=> Diphosphate + Prephytoene diphosphate (R02065, EC 2.5.1.32). Catalysed by 15-cis-phytoene synthase: KKKWG1_1299.
Prephytoene diphosphate <=> 15-cis-Phytoene. Prephytoene diphosphate <=> Diphosphate + 15-cis-Phytoene (R04218, EC 2.5.1.32). Catalysed by 15-cis-phytoene synthase: KKKWG1_1299.
trans-Anhydromevalonate 5-phosphate <=> Isopentenyl phosphate. trans-Anhydromevalonate 5-phosphate <=> Isopentenyl phosphate + CO2 (R12895, EC 4.1.1.126). Catalysed by flavin prenyltransferase: ubiX.
5-(5-Phospho-D-ribosylaminoformimino)-1-(5-phosphoribosyl)-imidazole-4-carboxamide <=> N-(5'-Phospho-D-1'-ribulosylformimino)-5-amino-1-(5''-phospho-D-ribosyl)-4-imidazolecarboxamide (R04640, EC 5.3.1.16). Catalysed by phosphoribosylformimino-5-aminoimidazole carboxamide ribotide isomerase: hisA (KKKWG1_1184).
N-(5'-Phospho-D-1'-ribulosylformimino)-5-amino-1-(5''-phospho-D-ribosyl)-4-imidazolecarboxamide <=> D-erythro-1-(Imidazol-4-yl)glycerol 3-phosphate. N-(5'-Phospho-D-1'-ribulosylformimino)-5-amino-1-(5''-phospho-D-ribosyl)-4-imidazolecarboxamide + L-Glutamine <=> D-erythro-1-(Imidazol-4-yl)glycerol 3-phosphate + 1-(5'-Phosphoribosyl)-5-amino-4-imidazolecarboxamide + L-Glutamate (R04558, EC 4.3.2.10). Catalysed by imidazole glycerol-phosphate synthase subunit HisH: hisH (KKKWG1_1183).
3-(Imidazol-4-yl)-2-oxopropyl phosphate <=> L-Histidinol phosphate. L-Histidinol phosphate + 2-Oxoglutarate <=> 3-(Imidazol-4-yl)-2-oxopropyl phosphate + L-Glutamate (R03243, EC 2.6.1.9). Catalysed by histidinol-phosphate aminotransferase: hisC.
2-Phosphoglycolate <=> Glycolate. 2-Phosphoglycolate + H2O <=> Glycolate + Orthophosphate (R01334, EC 3.1.3.18). Catalysed by phosphoglycolate phosphatase: gph (KKKWG1_1298).
Glycine <=> L-Serine. 5,10-Methylenetetrahydrofolate + Glycine + H2O <=> Tetrahydrofolate + L-Serine (R00945, EC 2.1.2.1). Catalysed by glycine hydroxymethyltransferase: glyA (KKKWG1_2074).
Hydroxypyruvate <=> D-Glycerate. D-Glycerate + NAD+ <=> Hydroxypyruvate + NADH + H+ (R01388, EC 1.1.1.29). Catalysed by glycerate dehydrogenase: KKKWG1_0127.
Glycine <=> Ammonia. Glycine + Tetrahydrofolate + NAD+ <=> 5,10-Methylenetetrahydrofolate + Ammonia + CO2 + NADH + H+ (R01221, EC 1.4.1.27). Catalysed by dihydrolipoyl dehydrogenase: KKKWG1_0003, odhL (KKKWG1_0528), lpd (KKKWG1_1408), KKKWG1_2242; glycine cleavage system H protein: gcvH (KKKWG1_1583).
Demethylmenaquinol <=> Menaquinol. Demethylmenaquinol + S-Adenosyl-L-methionine <=> Menaquinol + S-Adenosyl-L-homocysteine (R09736, EC 2.1.1.163). Catalysed by demethylmenaquinone methyltransferase / 2-methoxy-6-polyprenyl-1,4-benzoquinol methylase: ubiE.
3,4-Dihydroxy-L-phenylalanine <=> 4,5-seco-Dopa. 3,4-Dihydroxy-L-phenylalanine + Oxygen <=> 4,5-seco-Dopa (R08836, EC 1.13.11.-). Catalysed by 4,5-DOPA dioxygenase extradiol: ygiD (KKKWG1_1950).
D-Mannose 6-phosphate <=> D-Mannose 1-phosphate (R01818, EC 5.4.2.8). Catalysed by phosphomannomutase: KKKWG1_0717.
Uroporphyrinogen III <=> Precorrin 2. 2 S-Adenosyl-L-methionine + Uroporphyrinogen III <=> 2 S-Adenosyl-L-homocysteine + Precorrin 2 (R03194, EC 2.1.1.107). Catalysed by uroporphyrin-III C-methyltransferase: KKKWG1_0989.
Anthraniloyl-CoA <=> 2-Methylquinolin-4-ol. Anthraniloyl-CoA + 2 Malonyl-CoA <=> 2-Methylquinolin-4-ol + 3 CO2 + 3 CoA (R12049, EC 2.3.1.-). Catalysed by acyl carrier protein: acpP (KKKWG1_0457), acp (KKKWG1_1405), acpP (KKKWG1_1406).
